One subsystem of ecModel_batch (SysBioChalmers/EnzymeConstrained_humanModels), a genome-scale metabolic model of Homo sapiens: 998 reactions and 117 genes (part 2 of 5).

216. (reversible) (arm)
   12-oxo-c-LTB3 + H+ + NADPH → pmet_HMR_1124_REV  (mitochondria)
   Genes: DHRS4 or CBR1 or CBR3

217. (reversible) (No1)
   1.5518e-06 prot_Q9BTZ2 [extracellular] + pmet_HMR_1124_REV [mitochondria] → 10,11-dihydro-12R-hydroxy-LTC4 [mitochondria] + NADP+ [mitochondria]
   Genes: DHRS4

218. (arm)
   10,11-dihydro-12R-hydroxy-LTC4 + NADP+ → pmet_HMR_1124  (mitochondria)
   Genes: DHRS4 or CBR1 or CBR3

219. (No1)
   1.1431e-06 prot_Q9BTZ2 [extracellular] + pmet_HMR_1124 [mitochondria] → 12-oxo-c-LTB3 [mitochondria] + H+ [mitochondria] + NADPH [mitochondria]
   Genes: DHRS4

220. (No2)
   1.1431e-06 prot_P16152 [extracellular] + pmet_HMR_1124 [mitochondria] → 12-oxo-c-LTB3 [mitochondria] + H+ [mitochondria] + NADPH [mitochondria]
   Genes: CBR1

221. (No3)
   1.1431e-06 prot_O75828 [extracellular] + pmet_HMR_1124 [mitochondria] → 12-oxo-c-LTB3 [mitochondria] + H+ [mitochondria] + NADPH [mitochondria]
   Genes: CBR3

222. (reversible) (No2)
   1.5518e-06 prot_P16152 [extracellular] + pmet_HMR_1124_REV [mitochondria] → 10,11-dihydro-12R-hydroxy-LTC4 [mitochondria] + NADP+ [mitochondria]
   Genes: CBR1

223. (reversible) (No3)
   1.5518e-06 prot_O75828 [extracellular] + pmet_HMR_1124_REV [mitochondria] → 10,11-dihydro-12R-hydroxy-LTC4 [mitochondria] + NADP+ [mitochondria]
   Genes: CBR3

224. (No2)
   2.0276e-07 prot_P09211 [extracellular] + pmet_HMR_1120 [mitochondria] → 12-oxo-c-LTB3 [mitochondria]
   Genes: GSTP1

225. (No3)
   2.0276e-07 prot_Q99735 [extracellular] + pmet_HMR_1120 [mitochondria] → 12-oxo-c-LTB3 [mitochondria]
   Genes: MGST2

226. (No4)
   2.0276e-07 prot_O43708 [extracellular] + pmet_HMR_1120 [mitochondria] → 12-oxo-c-LTB3 [mitochondria]
   Genes: GSTZ1

227. (No5)
   2.0276e-07 prot_P21266 [extracellular] + pmet_HMR_1120 [mitochondria] → 12-oxo-c-LTB3 [mitochondria]
   Genes: GSTM3

228. (No6)
   2.0276e-07 prot_O14880 [extracellular] + pmet_HMR_1120 [mitochondria] → 12-oxo-c-LTB3 [mitochondria]
   Genes: MGST3

229. (No7)
   3.7037e-06 prot_O14684 [extracellular] + pmet_HMR_1120 [mitochondria] → 12-oxo-c-LTB3 [mitochondria]
   Genes: PTGES

230. (No8)
   2.0276e-07 prot_P78417 [extracellular] + pmet_HMR_1120 [mitochondria] → 12-oxo-c-LTB3 [mitochondria]
   Genes: GSTO1

231. (No9)
   2.0276e-07 prot_Q03013 [extracellular] + pmet_HMR_1120 [mitochondria] → 12-oxo-c-LTB3 [mitochondria]
   Genes: GSTM4

232. (No10)
   2.0276e-07 prot_O15217 [extracellular] + pmet_HMR_1120 [mitochondria] → 12-oxo-c-LTB3 [mitochondria]
   Genes: GSTA4

233. (No11)
   2.0276e-07 prot_Q9Y2Q3 [extracellular] + pmet_HMR_1120 [mitochondria] → 12-oxo-c-LTB3 [mitochondria]
   Genes: GSTK1

234. (No2)
   1.1292e-06 prot_P16152 [extracellular] + pmet_HMR_1101 [mitochondria] → 12-keto-LTB4 [mitochondria] + H+ [mitochondria] + NADH [mitochondria]
   Genes: CBR1

235. (No3)
   1.1292e-06 prot_O75828 [extracellular] + pmet_HMR_1101 [mitochondria] → 12-keto-LTB4 [mitochondria] + H+ [mitochondria] + NADH [mitochondria]
   Genes: CBR3

236. (arm)
   leukotriene B4 + NADP+ → pmet_HMR_1102  (mitochondria)
   Genes: DHRS4 or CBR1 or CBR3

237. (No1)
   1.1431e-06 prot_Q9BTZ2 [extracellular] + pmet_HMR_1102 [mitochondria] → 12-keto-LTB4 [mitochondria] + H+ [mitochondria] + NADPH [mitochondria]
   Genes: DHRS4

238. (No2)
   1.1431e-06 prot_P16152 [extracellular] + pmet_HMR_1102 [mitochondria] → 12-keto-LTB4 [mitochondria] + H+ [mitochondria] + NADPH [mitochondria]
   Genes: CBR1

239. (No3)
   1.1431e-06 prot_O75828 [extracellular] + pmet_HMR_1102 [mitochondria] → 12-keto-LTB4 [mitochondria] + H+ [mitochondria] + NADPH [mitochondria]
   Genes: CBR3

240. (arm)
   leukotriene B4 + NAD+ → pmet_HMR_1103  (endoplasmic reticulum)
   Genes: DHRS4 or CBR1 or CBR3

241. (No1)
   1.1292e-06 prot_Q9BTZ2 [extracellular] + pmet_HMR_1103 [endoplasmic reticulum] → 12-keto-LTB4 [endoplasmic reticulum] + H+ [endoplasmic reticulum] + NADH [endoplasmic reticulum]
   Genes: DHRS4

242. (No1)
   12-keto-LTB4 [endoplasmic reticulum] + H+ [endoplasmic reticulum] + NADPH [endoplasmic reticulum] + O2 [endoplasmic reticulum] + 0.0006065 prot_Q9HBI6 [extracellular] → 12-oxo-20-hydroxy-LTB4 [endoplasmic reticulum] + H2O [endoplasmic reticulum] + NADP+ [endoplasmic reticulum]
   Genes: CYP4F11

243. (No1)
   12-oxo-20-hydroxy-LTB4 [endoplasmic reticulum] + H+ [endoplasmic reticulum] + NADPH [endoplasmic reticulum] + O2 [endoplasmic reticulum] + 0.0006065 prot_Q9HBI6 [extracellular] → 12-oxo-20-dihydroxy-LTB4 [endoplasmic reticulum] + H2O [endoplasmic reticulum] + NADP+ [endoplasmic reticulum]
   Genes: CYP4F11

244. (No1)
   12-oxo-20-dihydroxy-LTB4 [endoplasmic reticulum] + H+ [endoplasmic reticulum] + NADPH [endoplasmic reticulum] + O2 [endoplasmic reticulum] + 0.0006065 prot_Q9HBI6 [extracellular] → 12-oxo-20-trihydroxy-LTB4 [endoplasmic reticulum] + H2O [endoplasmic reticulum] + NADP+ [endoplasmic reticulum]
   Genes: CYP4F11

245. (arm)
   12-keto-LTB4 + GSH → pmet_HMR_1121  (endoplasmic reticulum)
   Genes: MGST1 or GSTP1 or MGST2 or GSTZ1 or GSTM3 or MGST3 or PTGES or GSTO1 or GSTM4 or GSTA4 or GSTK1

246. (No1)
   2.0276e-07 prot_P10620 [extracellular] + pmet_HMR_1121 [endoplasmic reticulum] → 12-oxo-c-LTB3 [endoplasmic reticulum]
   Genes: MGST1

247. (reversible) (arm)
   12-oxo-c-LTB3 → pmet_HMR_1121_REV  (endoplasmic reticulum)
   Genes: MGST1 or GSTP1 or MGST2 or GSTZ1 or GSTM3 or MGST3 or PTGES or GSTO1 or GSTM4 or GSTA4 or GSTK1

248. (reversible) (No1)
   2.8935e-08 prot_P10620 [extracellular] + pmet_HMR_1121_REV [endoplasmic reticulum] → 12-keto-LTB4 [endoplasmic reticulum] + GSH [endoplasmic reticulum]
   Genes: MGST1

249. (reversible) (No2)
   2.8935e-08 prot_P09211 [extracellular] + pmet_HMR_1121_REV [endoplasmic reticulum] → 12-keto-LTB4 [endoplasmic reticulum] + GSH [endoplasmic reticulum]
   Genes: GSTP1

250. (reversible) (No3)
   2.8935e-08 prot_Q99735 [extracellular] + pmet_HMR_1121_REV [endoplasmic reticulum] → 12-keto-LTB4 [endoplasmic reticulum] + GSH [endoplasmic reticulum]
   Genes: MGST2

251. (reversible) (No4)
   2.8935e-08 prot_O43708 [extracellular] + pmet_HMR_1121_REV [endoplasmic reticulum] → 12-keto-LTB4 [endoplasmic reticulum] + GSH [endoplasmic reticulum]
   Genes: GSTZ1

252. (reversible) (No5)
   2.8935e-08 prot_P21266 [extracellular] + pmet_HMR_1121_REV [endoplasmic reticulum] → 12-keto-LTB4 [endoplasmic reticulum] + GSH [endoplasmic reticulum]
   Genes: GSTM3

253. (reversible) (No6)
   2.8935e-08 prot_O14880 [extracellular] + pmet_HMR_1121_REV [endoplasmic reticulum] → 12-keto-LTB4 [endoplasmic reticulum] + GSH [endoplasmic reticulum]
   Genes: MGST3

254. (reversible) (No7)
   3.7037e-06 prot_O14684 [extracellular] + pmet_HMR_1121_REV [endoplasmic reticulum] → 12-keto-LTB4 [endoplasmic reticulum] + GSH [endoplasmic reticulum]
   Genes: PTGES

255. (reversible) (No8)
   2.8935e-08 prot_P78417 [extracellular] + pmet_HMR_1121_REV [endoplasmic reticulum] → 12-keto-LTB4 [endoplasmic reticulum] + GSH [endoplasmic reticulum]
   Genes: GSTO1

256. (reversible) (No9)
   2.8935e-08 prot_Q03013 [extracellular] + pmet_HMR_1121_REV [endoplasmic reticulum] → 12-keto-LTB4 [endoplasmic reticulum] + GSH [endoplasmic reticulum]
   Genes: GSTM4

257. (reversible) (No10)
   2.8935e-08 prot_O15217 [extracellular] + pmet_HMR_1121_REV [endoplasmic reticulum] → 12-keto-LTB4 [endoplasmic reticulum] + GSH [endoplasmic reticulum]
   Genes: GSTA4

258. (reversible) (No11)
   2.8935e-08 prot_Q9Y2Q3 [extracellular] + pmet_HMR_1121_REV [endoplasmic reticulum] → 12-keto-LTB4 [endoplasmic reticulum] + GSH [endoplasmic reticulum]
   Genes: GSTK1

259. (No2)
   2.0276e-07 prot_P09211 [extracellular] + pmet_HMR_1121 [endoplasmic reticulum] → 12-oxo-c-LTB3 [endoplasmic reticulum]
   Genes: GSTP1

260. (No3)
   2.0276e-07 prot_Q99735 [extracellular] + pmet_HMR_1121 [endoplasmic reticulum] → 12-oxo-c-LTB3 [endoplasmic reticulum]
   Genes: MGST2

261. (No4)
   2.0276e-07 prot_O43708 [extracellular] + pmet_HMR_1121 [endoplasmic reticulum] → 12-oxo-c-LTB3 [endoplasmic reticulum]
   Genes: GSTZ1

262. (No5)
   2.0276e-07 prot_P21266 [extracellular] + pmet_HMR_1121 [endoplasmic reticulum] → 12-oxo-c-LTB3 [endoplasmic reticulum]
   Genes: GSTM3

263. (No6)
   2.0276e-07 prot_O14880 [extracellular] + pmet_HMR_1121 [endoplasmic reticulum] → 12-oxo-c-LTB3 [endoplasmic reticulum]
   Genes: MGST3

264. (No7)
   3.7037e-06 prot_O14684 [extracellular] + pmet_HMR_1121 [endoplasmic reticulum] → 12-oxo-c-LTB3 [endoplasmic reticulum]
   Genes: PTGES

265. (No8)
   2.0276e-07 prot_P78417 [extracellular] + pmet_HMR_1121 [endoplasmic reticulum] → 12-oxo-c-LTB3 [endoplasmic reticulum]
   Genes: GSTO1

266. (No9)
   2.0276e-07 prot_Q03013 [extracellular] + pmet_HMR_1121 [endoplasmic reticulum] → 12-oxo-c-LTB3 [endoplasmic reticulum]
   Genes: GSTM4

267. (No10)
   2.0276e-07 prot_O15217 [extracellular] + pmet_HMR_1121 [endoplasmic reticulum] → 12-oxo-c-LTB3 [endoplasmic reticulum]
   Genes: GSTA4

268. (No11)
   2.0276e-07 prot_Q9Y2Q3 [extracellular] + pmet_HMR_1121 [endoplasmic reticulum] → 12-oxo-c-LTB3 [endoplasmic reticulum]
   Genes: GSTK1

269. (No2)
   1.1292e-06 prot_P16152 [extracellular] + pmet_HMR_1103 [endoplasmic reticulum] → 12-keto-LTB4 [endoplasmic reticulum] + H+ [endoplasmic reticulum] + NADH [endoplasmic reticulum]
   Genes: CBR1

270. (No3)
   1.1292e-06 prot_O75828 [extracellular] + pmet_HMR_1103 [endoplasmic reticulum] → 12-keto-LTB4 [endoplasmic reticulum] + H+ [endoplasmic reticulum] + NADH [endoplasmic reticulum]
   Genes: CBR3

271. (arm)
   leukotriene B4 + NADP+ → pmet_HMR_1105  (peroxisome)
   Genes: DHRS4 or CBR1 or CBR3

272. (No1)
   1.1431e-06 prot_Q9BTZ2 [extracellular] + pmet_HMR_1105 [peroxisome] → 12-keto-LTB4 [peroxisome] + H+ [peroxisome] + NADPH [peroxisome]
   Genes: DHRS4

273. (arm)
   12-keto-LTB4 + GSH → pmet_HMR_1122  (peroxisome)
   Genes: MGST1 or GSTP1 or MGST2 or GSTZ1 or GSTM3 or MGST3 or PTGES or GSTO1 or GSTM4 or GSTA4 or GSTK1

274. (No1)
   2.0276e-07 prot_P10620 [extracellular] + pmet_HMR_1122 [peroxisome] → 12-oxo-c-LTB3 [peroxisome]
   Genes: MGST1

275. (reversible) (arm)
   12-oxo-c-LTB3 → pmet_HMR_1122_REV  (peroxisome)
   Genes: MGST1 or GSTP1 or MGST2 or GSTZ1 or GSTM3 or MGST3 or PTGES or GSTO1 or GSTM4 or GSTA4 or GSTK1

276. (reversible) (No1)
   2.8935e-08 prot_P10620 [extracellular] + pmet_HMR_1122_REV [peroxisome] → 12-keto-LTB4 [peroxisome] + GSH [peroxisome]
   Genes: MGST1

277. (arm)
   12-keto-LTB4 + H+ + NADH → pmet_HMR_1230  (peroxisome)
   Genes: PTGR1 or HSD17B12

278. (No1)
   3.7037e-06 prot_Q14914 [extracellular] + pmet_HMR_1230 [peroxisome] → 10,11-dihydro-12-oxo-LTB4 [peroxisome] + NAD+ [peroxisome]
   Genes: PTGR1

279. (arm)
   10,11-dihydro-12-oxo-LTB4 + H+ + NADPH → pmet_HMR_1233  (peroxisome)
   Genes: DHRS4 or CBR1 or CBR3

280. (No1)
   1.5518e-06 prot_Q9BTZ2 [extracellular] + pmet_HMR_1233 [peroxisome] → 10,11-dihydro-LTB4 [peroxisome] + NADP+ [peroxisome]
   Genes: DHRS4

281. (reversible) (arm)
   10,11-dihydro-LTB4 + ATP + CoA → pmet_HMR_1266_REV  (peroxisome)
   Genes: ACSL4 or ACSL3 or ACSL1 or ACSL5

282. (reversible) (No1)
   0.0095785 prot_O60488 [extracellular] + pmet_HMR_1266_REV [peroxisome] → 10,11-dihydro-LTB4-CoA [peroxisome] + AMP [peroxisome] + PPi [peroxisome]
   Genes: ACSL4

283. (arm)
   10,11-dihydro-LTB4-CoA + AMP + PPi → pmet_HMR_1266  (peroxisome)
   Genes: ACSL4 or ACSL3 or ACSL1 or ACSL5

284. (No1)
   0.00023148 prot_O60488 [extracellular] + pmet_HMR_1266 [peroxisome] → 10,11-dihydro-LTB4 [peroxisome] + ATP [peroxisome] + CoA [peroxisome]
   Genes: ACSL4

285. (No2)
   0.00023148 prot_O95573 [extracellular] + pmet_HMR_1266 [peroxisome] → 10,11-dihydro-LTB4 [peroxisome] + ATP [peroxisome] + CoA [peroxisome]
   Genes: ACSL3

286. (No3)
   0.00023148 prot_P33121 [extracellular] + pmet_HMR_1266 [peroxisome] → 10,11-dihydro-LTB4 [peroxisome] + ATP [peroxisome] + CoA [peroxisome]
   Genes: ACSL1

287. (No4)
   0.00023148 prot_Q9ULC5 [extracellular] + pmet_HMR_1266 [peroxisome] → 10,11-dihydro-LTB4 [peroxisome] + ATP [peroxisome] + CoA [peroxisome]
   Genes: ACSL5

288. (arm)
   10,11-dihydro-LTB4-CoA + O2 → pmet_HMR_1271  (peroxisome)
   Genes: ACOX3 or ACOX1

289. (No1)
   12.8601 prot_O15254 [extracellular] + pmet_HMR_1271 [peroxisome] → 5(S),12(R)-dihydroxy-eicosa-2,8-trans-6,14-cis-tetraenoyl-CoA [peroxisome] + H2O2 [peroxisome]
   Genes: ACOX3

290. (No1)
   5(S),12(R)-dihydroxy-eicosa-2,8-trans-6,14-cis-tetraenoyl-CoA [peroxisome] + H2O [peroxisome] + 1.5288e-07 prot_P40939 [extracellular] + 1.5288e-07 prot_Q08426 [extracellular] + 1.5288e-07 prot_O75521 [extracellular] + 1.5288e-07 prot_P42126 [extracellular] → 3(S),5(S),12(R)-trihydroxy-eicosa-8-trans-6,14-cis-trienoyl-CoA [peroxisome]
   Genes: HADHA and EHHADH and ECI1 and ECI2

291. (No1)
   3(S),5(S),12(R)-trihydroxy-eicosa-8-trans-6,14-cis-trienoyl-CoA [peroxisome] + NAD+ [peroxisome] + 1.5288e-07 prot_Q08426 [extracellular] + 1.5288e-07 prot_P09110 [extracellular] + 1.5288e-07 prot_P51659 [extracellular] → 3-oxo-5(S),12(R)-dihydroxy-eicosa-8-trans-6,14-cis-trienoyl-CoA [peroxisome] + H+ [peroxisome] + NADH [peroxisome]
   Genes: ACAA1 and EHHADH and HSD17B4

292. (No1)
   3-oxo-5(S),12(R)-dihydroxy-eicosa-8-trans-6,14-cis-trienoyl-CoA [peroxisome] + CoA [peroxisome] + 1.8769e-05 prot_P09110 [extracellular] + 1.8769e-05 prot_Q9ULV0 [extracellular] → 3(S),10(R)-OH-octadeca-6-trans-4,12-cis-trienoyl-CoA [peroxisome] + acetyl-CoA [peroxisome]
   Genes: ACAA1 and MYO5B

293. (arm)
   3(S),10(R)-OH-octadeca-6-trans-4,12-cis-trienoyl-CoA + H2O → pmet_HMR_1279  (peroxisome)
   Genes: ACOT7 or ACOT2 or ACOT1

294. (No1)
   8.4175e-07 prot_O00154 [extracellular] + pmet_HMR_1279 [peroxisome] → 3(S),10(R)-OH-octadeca-6-trans-4,12-cis-trienoate [peroxisome] + CoA [peroxisome] + H+ [peroxisome]
   Genes: ACOT7

295. (No2)
   8.4175e-07 prot_P49753 [extracellular] + pmet_HMR_1279 [peroxisome] → 3(S),10(R)-OH-octadeca-6-trans-4,12-cis-trienoate [peroxisome] + CoA [peroxisome] + H+ [peroxisome]
   Genes: ACOT2

296. (No3)
   8.4175e-07 prot_Q86TX2 [extracellular] + pmet_HMR_1279 [peroxisome] → 3(S),10(R)-OH-octadeca-6-trans-4,12-cis-trienoate [peroxisome] + CoA [peroxisome] + H+ [peroxisome]
   Genes: ACOT1

297. (No2)
   12.8601 prot_Q15067 [extracellular] + pmet_HMR_1271 [peroxisome] → 5(S),12(R)-dihydroxy-eicosa-2,8-trans-6,14-cis-tetraenoyl-CoA [peroxisome] + H2O2 [peroxisome]
   Genes: ACOX1

298. (reversible) (No2)
   0.0095785 prot_O95573 [extracellular] + pmet_HMR_1266_REV [peroxisome] → 10,11-dihydro-LTB4-CoA [peroxisome] + AMP [peroxisome] + PPi [peroxisome]
   Genes: ACSL3

299. (reversible) (No3)
   0.0095785 prot_P33121 [extracellular] + pmet_HMR_1266_REV [peroxisome] → 10,11-dihydro-LTB4-CoA [peroxisome] + AMP [peroxisome] + PPi [peroxisome]
   Genes: ACSL1

300. (reversible) (No4)
   0.0095785 prot_Q9ULC5 [extracellular] + pmet_HMR_1266_REV [peroxisome] → 10,11-dihydro-LTB4-CoA [peroxisome] + AMP [peroxisome] + PPi [peroxisome]
   Genes: ACSL5

301. (No2)
   1.5518e-06 prot_P16152 [extracellular] + pmet_HMR_1233 [peroxisome] → 10,11-dihydro-LTB4 [peroxisome] + NADP+ [peroxisome]
   Genes: CBR1

302. (No3)
   1.5518e-06 prot_O75828 [extracellular] + pmet_HMR_1233 [peroxisome] → 10,11-dihydro-LTB4 [peroxisome] + NADP+ [peroxisome]
   Genes: CBR3

303. (reversible) (arm)
   10,11-dihydro-12-oxo-LTB4 + H+ + NADPH → pmet_HMR_1282_REV  (peroxisome)
   Genes: DHRS4 or CBR1 or CBR3

304. (reversible) (No1)
   1.5518e-06 prot_Q9BTZ2 [extracellular] + pmet_HMR_1282_REV [peroxisome] → 10,11-dihydro-12-epi-LTB4 [peroxisome] + NADP+ [peroxisome]
   Genes: DHRS4

305. (arm)
   10,11-dihydro-12-epi-LTB4 + NADP+ → pmet_HMR_1282  (peroxisome)
   Genes: DHRS4 or CBR1 or CBR3

306. (No1)
   1.1431e-06 prot_Q9BTZ2 [extracellular] + pmet_HMR_1282 [peroxisome] → 10,11-dihydro-12-oxo-LTB4 [peroxisome] + H+ [peroxisome] + NADPH [peroxisome]
   Genes: DHRS4

307. (No2)
   1.1431e-06 prot_P16152 [extracellular] + pmet_HMR_1282 [peroxisome] → 10,11-dihydro-12-oxo-LTB4 [peroxisome] + H+ [peroxisome] + NADPH [peroxisome]
   Genes: CBR1

308. (No3)
   1.1431e-06 prot_O75828 [extracellular] + pmet_HMR_1282 [peroxisome] → 10,11-dihydro-12-oxo-LTB4 [peroxisome] + H+ [peroxisome] + NADPH [peroxisome]
   Genes: CBR3

309. (reversible) (No2)
   1.5518e-06 prot_P16152 [extracellular] + pmet_HMR_1282_REV [peroxisome] → 10,11-dihydro-12-epi-LTB4 [peroxisome] + NADP+ [peroxisome]
   Genes: CBR1

310. (reversible) (No3)
   1.5518e-06 prot_O75828 [extracellular] + pmet_HMR_1282_REV [peroxisome] → 10,11-dihydro-12-epi-LTB4 [peroxisome] + NADP+ [peroxisome]
   Genes: CBR3

311. (No2)
   4.7893e-05 prot_Q53GQ0 [extracellular] + pmet_HMR_1230 [peroxisome] → 10,11-dihydro-12-oxo-LTB4 [peroxisome] + NAD+ [peroxisome]
   Genes: HSD17B12

312. (reversible) (No2)
   2.8935e-08 prot_P09211 [extracellular] + pmet_HMR_1122_REV [peroxisome] → 12-keto-LTB4 [peroxisome] + GSH [peroxisome]
   Genes: GSTP1

313. (reversible) (No3)
   2.8935e-08 prot_Q99735 [extracellular] + pmet_HMR_1122_REV [peroxisome] → 12-keto-LTB4 [peroxisome] + GSH [peroxisome]
   Genes: MGST2

314. (reversible) (No4)
   2.8935e-08 prot_O43708 [extracellular] + pmet_HMR_1122_REV [peroxisome] → 12-keto-LTB4 [peroxisome] + GSH [peroxisome]
   Genes: GSTZ1

315. (reversible) (No5)
   2.8935e-08 prot_P21266 [extracellular] + pmet_HMR_1122_REV [peroxisome] → 12-keto-LTB4 [peroxisome] + GSH [peroxisome]
   Genes: GSTM3

316. (reversible) (No6)
   2.8935e-08 prot_O14880 [extracellular] + pmet_HMR_1122_REV [peroxisome] → 12-keto-LTB4 [peroxisome] + GSH [peroxisome]
   Genes: MGST3

317. (reversible) (No7)
   3.7037e-06 prot_O14684 [extracellular] + pmet_HMR_1122_REV [peroxisome] → 12-keto-LTB4 [peroxisome] + GSH [peroxisome]
   Genes: PTGES

318. (reversible) (No8)
   2.8935e-08 prot_P78417 [extracellular] + pmet_HMR_1122_REV [peroxisome] → 12-keto-LTB4 [peroxisome] + GSH [peroxisome]
   Genes: GSTO1

319. (reversible) (No9)
   2.8935e-08 prot_Q03013 [extracellular] + pmet_HMR_1122_REV [peroxisome] → 12-keto-LTB4 [peroxisome] + GSH [peroxisome]
   Genes: GSTM4

320. (reversible) (No10)
   2.8935e-08 prot_O15217 [extracellular] + pmet_HMR_1122_REV [peroxisome] → 12-keto-LTB4 [peroxisome] + GSH [peroxisome]
   Genes: GSTA4

321. (reversible) (No11)
   2.8935e-08 prot_Q9Y2Q3 [extracellular] + pmet_HMR_1122_REV [peroxisome] → 12-keto-LTB4 [peroxisome] + GSH [peroxisome]
   Genes: GSTK1

322. (reversible) (arm)
   12-oxo-c-LTB3 + H+ + NADPH → pmet_HMR_1125_REV  (peroxisome)
   Genes: DHRS4 or CBR1 or CBR3

323. (reversible) (No1)
   1.5518e-06 prot_Q9BTZ2 [extracellular] + pmet_HMR_1125_REV [peroxisome] → 10,11-dihydro-12R-hydroxy-LTC4 [peroxisome] + NADP+ [peroxisome]
   Genes: DHRS4

324. (arm)
   10,11-dihydro-12R-hydroxy-LTC4 + NADP+ → pmet_HMR_1125  (peroxisome)
   Genes: DHRS4 or CBR1 or CBR3

325. (No1)
   1.1431e-06 prot_Q9BTZ2 [extracellular] + pmet_HMR_1125 [peroxisome] → 12-oxo-c-LTB3 [peroxisome] + H+ [peroxisome] + NADPH [peroxisome]
   Genes: DHRS4

326. (No2)
   1.1431e-06 prot_P16152 [extracellular] + pmet_HMR_1125 [peroxisome] → 12-oxo-c-LTB3 [peroxisome] + H+ [peroxisome] + NADPH [peroxisome]
   Genes: CBR1

327. (No3)
   1.1431e-06 prot_O75828 [extracellular] + pmet_HMR_1125 [peroxisome] → 12-oxo-c-LTB3 [peroxisome] + H+ [peroxisome] + NADPH [peroxisome]
   Genes: CBR3

328. (reversible) (No2)
   1.5518e-06 prot_P16152 [extracellular] + pmet_HMR_1125_REV [peroxisome] → 10,11-dihydro-12R-hydroxy-LTC4 [peroxisome] + NADP+ [peroxisome]
   Genes: CBR1

329. (reversible) (No3)
   1.5518e-06 prot_O75828 [extracellular] + pmet_HMR_1125_REV [peroxisome] → 10,11-dihydro-12R-hydroxy-LTC4 [peroxisome] + NADP+ [peroxisome]
   Genes: CBR3

330. (No2)
   2.0276e-07 prot_P09211 [extracellular] + pmet_HMR_1122 [peroxisome] → 12-oxo-c-LTB3 [peroxisome]
   Genes: GSTP1

331. (No3)
   2.0276e-07 prot_Q99735 [extracellular] + pmet_HMR_1122 [peroxisome] → 12-oxo-c-LTB3 [peroxisome]
   Genes: MGST2

332. (No4)
   2.0276e-07 prot_O43708 [extracellular] + pmet_HMR_1122 [peroxisome] → 12-oxo-c-LTB3 [peroxisome]
   Genes: GSTZ1

333. (No5)
   2.0276e-07 prot_P21266 [extracellular] + pmet_HMR_1122 [peroxisome] → 12-oxo-c-LTB3 [peroxisome]
   Genes: GSTM3

334. (No6)
   2.0276e-07 prot_O14880 [extracellular] + pmet_HMR_1122 [peroxisome] → 12-oxo-c-LTB3 [peroxisome]
   Genes: MGST3

335. (No7)
   3.7037e-06 prot_O14684 [extracellular] + pmet_HMR_1122 [peroxisome] → 12-oxo-c-LTB3 [peroxisome]
   Genes: PTGES

336. (No8)
   2.0276e-07 prot_P78417 [extracellular] + pmet_HMR_1122 [peroxisome] → 12-oxo-c-LTB3 [peroxisome]
   Genes: GSTO1

337. (No9)
   2.0276e-07 prot_Q03013 [extracellular] + pmet_HMR_1122 [peroxisome] → 12-oxo-c-LTB3 [peroxisome]
   Genes: GSTM4

338. (No10)
   2.0276e-07 prot_O15217 [extracellular] + pmet_HMR_1122 [peroxisome] → 12-oxo-c-LTB3 [peroxisome]
   Genes: GSTA4

339. (No11)
   2.0276e-07 prot_Q9Y2Q3 [extracellular] + pmet_HMR_1122 [peroxisome] → 12-oxo-c-LTB3 [peroxisome]
   Genes: GSTK1

340. (No2)
   1.1431e-06 prot_P16152 [extracellular] + pmet_HMR_1105 [peroxisome] → 12-keto-LTB4 [peroxisome] + H+ [peroxisome] + NADPH [peroxisome]
   Genes: CBR1

341. (No3)
   1.1431e-06 prot_O75828 [extracellular] + pmet_HMR_1105 [peroxisome] → 12-keto-LTB4 [peroxisome] + H+ [peroxisome] + NADPH [peroxisome]
   Genes: CBR3

342. (arm)
   leukotriene B4 + NAD+ → pmet_HMR_1106  (peroxisome)
   Genes: DHRS4 or CBR1 or CBR3

343. (No1)
   1.1292e-06 prot_Q9BTZ2 [extracellular] + pmet_HMR_1106 [peroxisome] → 12-keto-LTB4 [peroxisome] + H+ [peroxisome] + NADH [peroxisome]
   Genes: DHRS4

344. (No2)
   1.1292e-06 prot_P16152 [extracellular] + pmet_HMR_1106 [peroxisome] → 12-keto-LTB4 [peroxisome] + H+ [peroxisome] + NADH [peroxisome]
   Genes: CBR1

345. (No3)
   1.1292e-06 prot_O75828 [extracellular] + pmet_HMR_1106 [peroxisome] → 12-keto-LTB4 [peroxisome] + H+ [peroxisome] + NADH [peroxisome]
   Genes: CBR3

346. (No1)
   H+ [mitochondria] + leukotriene B4 [mitochondria] + NADPH [mitochondria] + O2 [mitochondria] + 0.0006065 prot_Q9HBI6 [extracellular] → 20-OH-LTB4 [mitochondria] + H2O [mitochondria] + NADP+ [mitochondria]
   Genes: CYP4F11

347. (No1)
   20-OH-LTB4 [mitochondria] + NAD+ [mitochondria] + 1.5288e-07 prot_P11766 [extracellular] → 20-oxo-LTB4 [mitochondria] + H+ [mitochondria] + NADH [mitochondria]
   Genes: ADH5

348. (reversible) (No1)
   20-oxo-LTB4 [mitochondria] + H+ [mitochondria] + NADH [mitochondria] + 5.4466e-07 prot_P11766 [extracellular] → 20-OH-LTB4 [mitochondria] + NAD+ [mitochondria]
   Genes: ADH5

349. (reversible) (arm)
   20-oxo-LTB4 + H2O + NAD+ → pmet_HMR_1133_REV  (mitochondria)
   Genes: ALDH3A2 or ALDH2 or ALDH1B1 or ALDH9A1 or ALDH7A1

350. (reversible) (No1)
   7.9365e-05 prot_P51648 [extracellular] + pmet_HMR_1133_REV [mitochondria] → 20-COOH-LTB4 [mitochondria] + 2 H+ [mitochondria] + NADH [mitochondria]
   Genes: ALDH3A2

351. (arm)
   20-COOH-LTB4 + 2 H+ + NADH → pmet_HMR_1133  (mitochondria)
   Genes: ALDH3A2 or ALDH2 or ALDH1B1 or ALDH9A1 or ALDH7A1

352. (No1)
   1.1574e-06 prot_P51648 [extracellular] + pmet_HMR_1133 [mitochondria] → 20-oxo-LTB4 [mitochondria] + H2O [mitochondria] + NAD+ [mitochondria]
   Genes: ALDH3A2

353. (No2)
   1.1574e-06 prot_P05091 [extracellular] + pmet_HMR_1133 [mitochondria] → 20-oxo-LTB4 [mitochondria] + H2O [mitochondria] + NAD+ [mitochondria]
   Genes: ALDH2

354. (No3)
   1.1574e-06 prot_P30837 [extracellular] + pmet_HMR_1133 [mitochondria] → 20-oxo-LTB4 [mitochondria] + H2O [mitochondria] + NAD+ [mitochondria]
   Genes: ALDH1B1

355. (No4)
   1.1574e-06 prot_P49189 [extracellular] + pmet_HMR_1133 [mitochondria] → 20-oxo-LTB4 [mitochondria] + H2O [mitochondria] + NAD+ [mitochondria]
   Genes: ALDH9A1

356. (No5)
   1.1574e-06 prot_P49419 [extracellular] + pmet_HMR_1133 [mitochondria] → 20-oxo-LTB4 [mitochondria] + H2O [mitochondria] + NAD+ [mitochondria]
   Genes: ALDH7A1

357. (arm)
   20-COOH-LTB4 + ATP + CoA → pmet_HMR_1249  (mitochondria)
   Genes: ACSL4 or ACSL3 or ACSL1 or ACSL5

358. (No1)
   0.0095785 prot_O60488 [extracellular] + pmet_HMR_1249 [mitochondria] → 20-CoA-20-oxo-LTB4 [mitochondria] + AMP [mitochondria] + PPi [mitochondria]
   Genes: ACSL4

359. (arm)
   20-CoA-20-oxo-LTB4 + O2 → pmet_HMR_1253  (mitochondria)
   Genes: ACOX3 or ACOX1

360. (No1)
   12.8601 prot_O15254 [extracellular] + pmet_HMR_1253 [mitochondria] → (18E)-20-oxo-20-CoA-LTB4 [mitochondria] + H2O2 [mitochondria]
   Genes: ACOX3

361. (No1)
   (18E)-20-oxo-20-CoA-LTB4 [mitochondria] + H2O [mitochondria] + 4.9017e-08 prot_P30084 [extracellular] + 4.9017e-08 prot_P40939 [extracellular] + 4.9017e-08 prot_Q08426 [extracellular] → 20-CoA-20-oxo-18r-hydroxy-LTB4 [mitochondria]
   Genes: HADHA and EHHADH and ECHS1

362. (No1)
   20-CoA-20-oxo-18r-hydroxy-LTB4 [mitochondria] + NAD+ [mitochondria] + 1.5288e-07 prot_P40939 [extracellular] + 1.5288e-07 prot_Q16836 [extracellular] + 1.5288e-07 prot_Q99714 [extracellular] → 18,20-dioxo-20-CoA-LTB4 [mitochondria] + H+ [mitochondria] + NADH [mitochondria]
   Genes: HSD17B10 and HADHA and HADH

363. (No1)
   18,20-dioxo-20-CoA-LTB4 [mitochondria] + CoA [mitochondria] + 1.8769e-05 prot_P40939 [extracellular] + 1.8769e-05 prot_P42765 [extracellular] + 1.8769e-05 prot_P55084 [extracellular] → 18-CoA-18-oxo-dinor-LTB4 [mitochondria] + acetyl-CoA [mitochondria]
   Genes: HADHA and HADHB and ACAA2

364. (arm)
   18-CoA-18-oxo-dinor-LTB4 + H2O → pmet_HMR_1261  (mitochondria)
   Genes: ACOT7 or ACOT2 or ACOT1

365. (No1)
   8.4175e-07 prot_O00154 [extracellular] + pmet_HMR_1261 [mitochondria] → CoA [mitochondria] + H+ [mitochondria] + omega-carboxy-trinor-LTB4 [mitochondria]
   Genes: ACOT7

366. (No2)
   8.4175e-07 prot_P49753 [extracellular] + pmet_HMR_1261 [mitochondria] → CoA [mitochondria] + H+ [mitochondria] + omega-carboxy-trinor-LTB4 [mitochondria]
   Genes: ACOT2

367. (No3)
   8.4175e-07 prot_Q86TX2 [extracellular] + pmet_HMR_1261 [mitochondria] → CoA [mitochondria] + H+ [mitochondria] + omega-carboxy-trinor-LTB4 [mitochondria]
   Genes: ACOT1

368. (No2)
   12.8601 prot_Q15067 [extracellular] + pmet_HMR_1253 [mitochondria] → (18E)-20-oxo-20-CoA-LTB4 [mitochondria] + H2O2 [mitochondria]
   Genes: ACOX1

369. (reversible) (arm)
   20-CoA-20-oxo-LTB4 + AMP + PPi → pmet_HMR_1249_REV  (mitochondria)
   Genes: ACSL4 or ACSL3 or ACSL1 or ACSL5

370. (reversible) (No1)
   0.00023148 prot_O60488 [extracellular] + pmet_HMR_1249_REV [mitochondria] → 20-COOH-LTB4 [mitochondria] + ATP [mitochondria] + CoA [mitochondria]
   Genes: ACSL4

371. (reversible) (No2)
   0.00023148 prot_O95573 [extracellular] + pmet_HMR_1249_REV [mitochondria] → 20-COOH-LTB4 [mitochondria] + ATP [mitochondria] + CoA [mitochondria]
   Genes: ACSL3

372. (reversible) (No3)
   0.00023148 prot_P33121 [extracellular] + pmet_HMR_1249_REV [mitochondria] → 20-COOH-LTB4 [mitochondria] + ATP [mitochondria] + CoA [mitochondria]
   Genes: ACSL1

373. (reversible) (No4)
   0.00023148 prot_Q9ULC5 [extracellular] + pmet_HMR_1249_REV [mitochondria] → 20-COOH-LTB4 [mitochondria] + ATP [mitochondria] + CoA [mitochondria]
   Genes: ACSL5

374. (No2)
   0.0095785 prot_O95573 [extracellular] + pmet_HMR_1249 [mitochondria] → 20-CoA-20-oxo-LTB4 [mitochondria] + AMP [mitochondria] + PPi [mitochondria]
   Genes: ACSL3

375. (No3)
   0.0095785 prot_P33121 [extracellular] + pmet_HMR_1249 [mitochondria] → 20-CoA-20-oxo-LTB4 [mitochondria] + AMP [mitochondria] + PPi [mitochondria]
   Genes: ACSL1

376. (No4)
   0.0095785 prot_Q9ULC5 [extracellular] + pmet_HMR_1249 [mitochondria] → 20-CoA-20-oxo-LTB4 [mitochondria] + AMP [mitochondria] + PPi [mitochondria]
   Genes: ACSL5

377. (reversible) (No2)
   7.9365e-05 prot_P05091 [extracellular] + pmet_HMR_1133_REV [mitochondria] → 20-COOH-LTB4 [mitochondria] + 2 H+ [mitochondria] + NADH [mitochondria]
   Genes: ALDH2

378. (reversible) (No3)
   7.9365e-05 prot_P30837 [extracellular] + pmet_HMR_1133_REV [mitochondria] → 20-COOH-LTB4 [mitochondria] + 2 H+ [mitochondria] + NADH [mitochondria]
   Genes: ALDH1B1

379. (reversible) (No4)
   7.9365e-05 prot_P49189 [extracellular] + pmet_HMR_1133_REV [mitochondria] → 20-COOH-LTB4 [mitochondria] + 2 H+ [mitochondria] + NADH [mitochondria]
   Genes: ALDH9A1

380. (reversible) (No5)
   7.9365e-05 prot_P49419 [extracellular] + pmet_HMR_1133_REV [mitochondria] → 20-COOH-LTB4 [mitochondria] + 2 H+ [mitochondria] + NADH [mitochondria]
   Genes: ALDH7A1

381. (No1)
   H+ [endoplasmic reticulum] + leukotriene B4 [endoplasmic reticulum] + NADPH [endoplasmic reticulum] + O2 [endoplasmic reticulum] + 0.0006065 prot_Q9HBI6 [extracellular] → 20-OH-LTB4 [endoplasmic reticulum] + H2O [endoplasmic reticulum] + NADP+ [endoplasmic reticulum]
   Genes: CYP4F11

382. (No1)
   20-OH-LTB4 [endoplasmic reticulum] + NAD+ [endoplasmic reticulum] + 1.5288e-07 prot_P11766 [extracellular] → 20-oxo-LTB4 [endoplasmic reticulum] + H+ [endoplasmic reticulum] + NADH [endoplasmic reticulum]
   Genes: ADH5

383. (reversible) (No1)
   20-oxo-LTB4 [endoplasmic reticulum] + H+ [endoplasmic reticulum] + NADH [endoplasmic reticulum] + 5.4466e-07 prot_P11766 [extracellular] → 20-OH-LTB4 [endoplasmic reticulum] + NAD+ [endoplasmic reticulum]
   Genes: ADH5

384. (No1)
   20-OH-LTB4 [endoplasmic reticulum] + H+ [endoplasmic reticulum] + NADPH [endoplasmic reticulum] + O2 [endoplasmic reticulum] + 0.0006065 prot_Q9HBI6 [extracellular] → 20-dihydroxy-LTB4 [endoplasmic reticulum] + H2O [endoplasmic reticulum] + NADP+ [endoplasmic reticulum]
   Genes: CYP4F11

385. (No1)
   20-dihydroxy-LTB4 [endoplasmic reticulum] + H+ [endoplasmic reticulum] + NADPH [endoplasmic reticulum] + O2 [endoplasmic reticulum] + 0.0006065 prot_Q9HBI6 [extracellular] → 20-trihydroxy-LTB4 [endoplasmic reticulum] + H2O [endoplasmic reticulum] + NADP+ [endoplasmic reticulum]
   Genes: CYP4F11

386. (reversible) (arm)
   20-oxo-LTB4 + H2O + NAD+ → pmet_HMR_1134_REV  (endoplasmic reticulum)
   Genes: ALDH3A2 or ALDH2 or ALDH1B1 or ALDH9A1 or ALDH7A1

387. (reversible) (No1)
   7.9365e-05 prot_P51648 [extracellular] + pmet_HMR_1134_REV [endoplasmic reticulum] → 20-COOH-LTB4 [endoplasmic reticulum] + 2 H+ [endoplasmic reticulum] + NADH [endoplasmic reticulum]
   Genes: ALDH3A2

388. (arm)
   20-COOH-LTB4 + 2 H+ + NADH → pmet_HMR_1134  (endoplasmic reticulum)
   Genes: ALDH3A2 or ALDH2 or ALDH1B1 or ALDH9A1 or ALDH7A1

389. (No1)
   1.1574e-06 prot_P51648 [extracellular] + pmet_HMR_1134 [endoplasmic reticulum] → 20-oxo-LTB4 [endoplasmic reticulum] + H2O [endoplasmic reticulum] + NAD+ [endoplasmic reticulum]
   Genes: ALDH3A2

390. (No2)
   1.1574e-06 prot_P05091 [extracellular] + pmet_HMR_1134 [endoplasmic reticulum] → 20-oxo-LTB4 [endoplasmic reticulum] + H2O [endoplasmic reticulum] + NAD+ [endoplasmic reticulum]
   Genes: ALDH2

391. (No3)
   1.1574e-06 prot_P30837 [extracellular] + pmet_HMR_1134 [endoplasmic reticulum] → 20-oxo-LTB4 [endoplasmic reticulum] + H2O [endoplasmic reticulum] + NAD+ [endoplasmic reticulum]
   Genes: ALDH1B1

392. (No4)
   1.1574e-06 prot_P49189 [extracellular] + pmet_HMR_1134 [endoplasmic reticulum] → 20-oxo-LTB4 [endoplasmic reticulum] + H2O [endoplasmic reticulum] + NAD+ [endoplasmic reticulum]
   Genes: ALDH9A1

393. (No5)
   1.1574e-06 prot_P49419 [extracellular] + pmet_HMR_1134 [endoplasmic reticulum] → 20-oxo-LTB4 [endoplasmic reticulum] + H2O [endoplasmic reticulum] + NAD+ [endoplasmic reticulum]
   Genes: ALDH7A1

394. (arm)
   20-COOH-LTB4 + ATP + CoA → pmet_HMR_1250  (endoplasmic reticulum)
   Genes: ACSL4 or ACSL3 or ACSL1 or ACSL5

395. (No1)
   0.0095785 prot_O60488 [extracellular] + pmet_HMR_1250 [endoplasmic reticulum] → 20-CoA-20-oxo-LTB4 [endoplasmic reticulum] + AMP [endoplasmic reticulum] + PPi [endoplasmic reticulum]
   Genes: ACSL4

396. (reversible) (arm)
   20-CoA-20-oxo-LTB4 + AMP + PPi → pmet_HMR_1250_REV  (endoplasmic reticulum)
   Genes: ACSL4 or ACSL3 or ACSL1 or ACSL5

397. (reversible) (No1)
   0.00023148 prot_O60488 [extracellular] + pmet_HMR_1250_REV [endoplasmic reticulum] → 20-COOH-LTB4 [endoplasmic reticulum] + ATP [endoplasmic reticulum] + CoA [endoplasmic reticulum]
   Genes: ACSL4

398. (reversible) (No2)
   0.00023148 prot_O95573 [extracellular] + pmet_HMR_1250_REV [endoplasmic reticulum] → 20-COOH-LTB4 [endoplasmic reticulum] + ATP [endoplasmic reticulum] + CoA [endoplasmic reticulum]
   Genes: ACSL3

399. (reversible) (No3)
   0.00023148 prot_P33121 [extracellular] + pmet_HMR_1250_REV [endoplasmic reticulum] → 20-COOH-LTB4 [endoplasmic reticulum] + ATP [endoplasmic reticulum] + CoA [endoplasmic reticulum]
   Genes: ACSL1

400. (reversible) (No4)
   0.00023148 prot_Q9ULC5 [extracellular] + pmet_HMR_1250_REV [endoplasmic reticulum] → 20-COOH-LTB4 [endoplasmic reticulum] + ATP [endoplasmic reticulum] + CoA [endoplasmic reticulum]
   Genes: ACSL5

401. (No2)
   0.0095785 prot_O95573 [extracellular] + pmet_HMR_1250 [endoplasmic reticulum] → 20-CoA-20-oxo-LTB4 [endoplasmic reticulum] + AMP [endoplasmic reticulum] + PPi [endoplasmic reticulum]
   Genes: ACSL3

402. (No3)
   0.0095785 prot_P33121 [extracellular] + pmet_HMR_1250 [endoplasmic reticulum] → 20-CoA-20-oxo-LTB4 [endoplasmic reticulum] + AMP [endoplasmic reticulum] + PPi [endoplasmic reticulum]
   Genes: ACSL1

403. (No4)
   0.0095785 prot_Q9ULC5 [extracellular] + pmet_HMR_1250 [endoplasmic reticulum] → 20-CoA-20-oxo-LTB4 [endoplasmic reticulum] + AMP [endoplasmic reticulum] + PPi [endoplasmic reticulum]
   Genes: ACSL5

404. (reversible) (No2)
   7.9365e-05 prot_P05091 [extracellular] + pmet_HMR_1134_REV [endoplasmic reticulum] → 20-COOH-LTB4 [endoplasmic reticulum] + 2 H+ [endoplasmic reticulum] + NADH [endoplasmic reticulum]
   Genes: ALDH2

405. (reversible) (No3)
   7.9365e-05 prot_P30837 [extracellular] + pmet_HMR_1134_REV [endoplasmic reticulum] → 20-COOH-LTB4 [endoplasmic reticulum] + 2 H+ [endoplasmic reticulum] + NADH [endoplasmic reticulum]
   Genes: ALDH1B1

406. (reversible) (No4)
   7.9365e-05 prot_P49189 [extracellular] + pmet_HMR_1134_REV [endoplasmic reticulum] → 20-COOH-LTB4 [endoplasmic reticulum] + 2 H+ [endoplasmic reticulum] + NADH [endoplasmic reticulum]
   Genes: ALDH9A1

407. (reversible) (No5)
   7.9365e-05 prot_P49419 [extracellular] + pmet_HMR_1134_REV [endoplasmic reticulum] → 20-COOH-LTB4 [endoplasmic reticulum] + 2 H+ [endoplasmic reticulum] + NADH [endoplasmic reticulum]
   Genes: ALDH7A1

408. (arm)
   20-COOH-10,11-dihydro-LTB4 + NADP+ → pmet_HMR_1245  (mitochondria)
   Genes: DHRS4 or CBR1 or CBR3

409. (No1)
   1.1431e-06 prot_Q9BTZ2 [extracellular] + pmet_HMR_1245 [mitochondria] → 20-COOH-LTB4 [mitochondria] + H+ [mitochondria] + NADPH [mitochondria]
   Genes: DHRS4

410. (No2)
   1.1431e-06 prot_P16152 [extracellular] + pmet_HMR_1245 [mitochondria] → 20-COOH-LTB4 [mitochondria] + H+ [mitochondria] + NADPH [mitochondria]
   Genes: CBR1

411. (No3)
   1.1431e-06 prot_O75828 [extracellular] + pmet_HMR_1245 [mitochondria] → 20-COOH-LTB4 [mitochondria] + H+ [mitochondria] + NADPH [mitochondria]
   Genes: CBR3

412. (arm)
   20-COOH-10,11-dihydro-LTB4 + NADP+ → pmet_HMR_1246  (peroxisome)
   Genes: DHRS4 or CBR1 or CBR3

413. (No1)
   1.1431e-06 prot_Q9BTZ2 [extracellular] + pmet_HMR_1246 [peroxisome] → 20-COOH-LTB4 [peroxisome] + H+ [peroxisome] + NADPH [peroxisome]
   Genes: DHRS4

414. (arm)
   20-COOH-LTB4 + ATP + CoA → pmet_HMR_1251  (peroxisome)
   Genes: ACSL4 or ACSL3 or ACSL1 or ACSL5

415. (No1)
   0.0095785 prot_O60488 [extracellular] + pmet_HMR_1251 [peroxisome] → 20-CoA-20-oxo-LTB4 [peroxisome] + AMP [peroxisome] + PPi [peroxisome]
   Genes: ACSL4

Subsystem: Leukotriene metabolism